Pathway: Glycine, serine and threonine metabolism - Helicobacter pylori ELS37
KEGG pathway hpe00260
Organism: Helicobacter pylori ELS37 (Prokaryotes > Bacteria > Campylobacterota > Helicobacter)
Derived from the reference map by orthology, which does not show that the pathway is active here.
Class: Metabolism > Amino acid metabolism

Threonine biosynthesis, aspartate => homoserine => threonine (module M00018, complete in this genome):
1) L-Aspartate => 4-Phospho-L-aspartate. ATP + L-Aspartate <=> ADP + 4-Phospho-L-aspartate (R00480, EC 2.7.2.4). Catalysed by aspartate kinase: HPELS_06375.
2) 4-Phospho-L-aspartate => L-Aspartate 4-semialdehyde. L-Aspartate 4-semialdehyde + Orthophosphate + NADP+ <=> 4-Phospho-L-aspartate + NADPH + H+ (R02291, EC 1.2.1.11). Catalysed by aspartate-semialdehyde dehydrogenase: HPELS_06180.
3) L-Aspartate 4-semialdehyde <=> L-Homoserine. L-Homoserine + NAD+ <=> L-Aspartate 4-semialdehyde + NADH + H+ (R01773, EC 1.1.1.3). Catalysed by homoserine dehydrogenase: HPELS_02405. Alternatively: L-Homoserine + NADP+ <=> L-Aspartate 4-semialdehyde + NADPH + H+ (R01775, EC 1.1.1.3). Catalysed by homoserine dehydrogenase: HPELS_02405.
4) L-Homoserine => O-Phospho-L-homoserine. ATP + L-Homoserine <=> ADP + O-Phospho-L-homoserine (R01771, EC 2.7.1.39). Catalysed by homoserine kinase: HPELS_04765.
5) O-Phospho-L-homoserine => L-Threonine. O-Phospho-L-homoserine + H2O <=> L-Threonine + Orthophosphate (R01466, EC 4.2.3.1). Catalysed by threonine synthase: HPELS_00510.

Serine biosynthesis, glycerate-3P => serine (module M00020, partly present):
1) 3-Phospho-D-glycerate <=> 3-Phosphonooxypyruvate. 3-Phospho-D-glycerate + NAD+ <=> 3-Phosphonooxypyruvate + NADH + H+ (R01513, EC 1.1.1.95). Catalysed by D-3-phosphoglycerate dehydrogenase / 2-oxoglutarate reductase: HPELS_01410.
2) 3-Phosphonooxypyruvate <=> O-Phospho-L-serine. Reaction R04173. No gene is listed for this step.
3) O-Phospho-L-serine => L-Serine. O-Phospho-L-serine + H2O <=> L-Serine + Orthophosphate (R00582, EC 3.1.3.3). Catalysed by phosphoserine phosphatase: HPELS_03275.

Further reactions:
- Glycine <=> L-Serine. 5,10-Methylenetetrahydrofolate + Glycine + H2O <=> Tetrahydrofolate + L-Serine (R00945, EC 2.1.2.1). Catalysed by glycine hydroxymethyltransferase: HPELS_05860.
- L-Serine => Pyruvate. L-Serine <=> Pyruvate + Ammonia (R00220, EC 4.3.1.17). Catalysed by L-serine dehydratase: HPELS_00670.
- L-Allothreonine => L-2-Amino-3-oxobutanoic acid. L-Allothreonine + NADP+ <=> L-2-Amino-3-oxobutanoic acid + NADPH + H+ (R10851, EC 1.1.1.381). Catalysed by 3-hydroxy acid dehydrogenase / malonic semialdehyde reductase: HPELS_01195.
- L-Serine => Phosphatidylserine. CDP-diacylglycerol + L-Serine <=> CMP + Phosphatidylserine (R01800, EC 2.7.8.8). Catalysed by CDP-diacylglycerol---serine O-phosphatidyltransferase: HPELS_04870.
- L-Serine => L-Tryptophan. L-Serine + Indoleglycerol phosphate <=> L-Tryptophan + D-Glyceraldehyde 3-phosphate + H2O (R02722, EC 4.2.1.20). Catalysed by tryptophan synthase alpha chain: trpA (HPELS_06635); tryptophan synthase beta chain: HPELS_06640.
- 2-Phospho-D-glycerate <=> 3-Phospho-D-glycerate (R01518, EC 5.4.2.12). Catalysed by 2,3-bisphosphoglycerate-independent phosphoglycerate mutase: HPELS_01630.

Modules complete in this genome:
- Threonine biosynthesis, aspartate => homoserine => threonine (M00018)
